# Metabolic pathways - Nitrosomonas ureae (part 2 of 6)
KEGG pathway nur01100
Organism: Nitrosomonas ureae (Prokaryotes > Bacteria > Betaproteobacteria > Nitrosomonas)
Projected from a reference pathway through KEGG orthologs, so not all of it need apply to this organism.

Pimeloyl-ACP biosynthesis, BioC-BioH pathway, malonyl-ACP => pimeloyl-ACP (module M00572, complete in this genome)
3. 3-Ketoglutaryl-[acp] methyl ester <=> 3-Hydroxyglutaryl-[acp] methyl ester. 3-Ketoglutaryl-[acp] methyl ester + NADPH + H+ <=> 3-Hydroxyglutaryl-[acp] methyl ester + NADP+ (R10116, EC 1.1.1.100). Catalysed by 3-oxoacyl-[acyl-carrier protein] reductase: fabG, ATY38_12620.
4. 3-Hydroxyglutaryl-[acp] methyl ester <=> Enoylglutaryl-[acp] methyl ester. 3-Hydroxyglutaryl-[acp] methyl ester <=> Enoylglutaryl-[acp] methyl ester + H2O (R10117, EC 4.2.1.59). Catalysed by 3-hydroxyacyl-[acyl-carrier-protein] dehydratase: ATY38_04375.
5. Enoylglutaryl-[acp] methyl ester <=> Glutaryl-[acp] methyl ester. Enoylglutaryl-[acp] methyl ester + NADPH + H+ <=> Glutaryl-[acp] methyl ester + NADP+ (R10118, EC 1.3.1.10). Catalysed by enoyl-[acyl-carrier protein] reductase I: ATY38_10000.
6. Glutaryl-[acp] methyl ester <=> 3-Ketopimeloyl-[acp] methyl ester. Glutaryl-[acp] methyl ester + Malonyl-[acyl-carrier protein] <=> 3-Ketopimeloyl-[acp] methyl ester + CO2 + Acyl-carrier protein (R10119, EC 2.3.1.179). Catalysed by 3-oxoacyl-[acyl-carrier-protein] synthase II: ATY38_02565.
7. 3-Ketopimeloyl-[acp] methyl ester <=> 3-Hydroxypimeloyl-[acp] methyl ester. 3-Ketopimeloyl-[acp] methyl ester + NADPH + H+ <=> 3-Hydroxypimeloyl-[acp] methyl ester + NADP+ (R10120, EC 1.1.1.100). Catalysed by 3-oxoacyl-[acyl-carrier protein] reductase: fabG, ATY38_12620.
8. 3-Hydroxypimeloyl-[acp] methyl ester <=> Enoylpimeloyl-[acp] methyl ester. 3-Hydroxypimeloyl-[acp] methyl ester <=> Enoylpimeloyl-[acp] methyl ester + H2O (R10121, EC 4.2.1.59). Catalysed by 3-hydroxyacyl-[acyl-carrier-protein] dehydratase: ATY38_04375.
9. Enoylpimeloyl-[acp] methyl ester <=> Pimeloyl-[acyl-carrier protein] methyl ester. Enoylpimeloyl-[acp] methyl ester + NADPH + H+ <=> Pimeloyl-[acyl-carrier protein] methyl ester + NADP+ (R10122, EC 1.3.1.10). Catalysed by enoyl-[acyl-carrier protein] reductase I: ATY38_10000.
10. Pimeloyl-[acyl-carrier protein] methyl ester <=> Pimeloyl-[acyl-carrier protein]. Pimeloyl-[acyl-carrier protein] methyl ester + H2O <=> Pimeloyl-[acyl-carrier protein] + Methanol (R09725, EC 3.1.1.85). Catalysed by pimeloyl-[acyl-carrier protein] methyl ester esterase: ATY38_08745.

Histidine biosynthesis, PRPP => histidine (module M00026, complete in this genome)
1. 5-Phospho-alpha-D-ribose 1-diphosphate <=> 1-(5-Phospho-D-ribosyl)-ATP. 1-(5-Phospho-D-ribosyl)-ATP + Diphosphate <=> ATP + 5-Phospho-alpha-D-ribose 1-diphosphate (R01071, EC 2.4.2.17). Catalysed by ATP phosphoribosyltransferase: hisG (ATY38_12760); ATP phosphoribosyltransferase regulatory subunit: hisZ (ATY38_09905).
2. 1-(5-Phospho-D-ribosyl)-ATP <=> Phosphoribosyl-AMP. 1-(5-Phospho-D-ribosyl)-ATP + H2O <=> Phosphoribosyl-AMP + Diphosphate (R04035, EC 3.6.1.31). Catalysed by phosphoribosyl-ATP pyrophosphohydrolase: ATY38_07335.
3. Phosphoribosyl-AMP <=> 5-(5-Phospho-D-ribosylaminoformimino)-1-(5-phosphoribosyl)-imidazole-4-carboxamide. Phosphoribosyl-AMP + H2O <=> 5-(5-Phospho-D-ribosylaminoformimino)-1-(5-phosphoribosyl)-imidazole-4-carboxamide (R04037, EC 3.5.4.19). Catalysed by phosphoribosyl-AMP cyclohydrolase: hisI (ATY38_07340).
4. 5-(5-Phospho-D-ribosylaminoformimino)-1-(5-phosphoribosyl)-imidazole-4-carboxamide <=> N-(5'-Phospho-D-1'-ribulosylformimino)-5-amino-1-(5''-phospho-D-ribosyl)-4-imidazolecarboxamide (R04640, EC 5.3.1.16). Catalysed by phosphoribosylformimino-5-aminoimidazole carboxamide ribotide isomerase: ATY38_07350.
5. N-(5'-Phospho-D-1'-ribulosylformimino)-5-amino-1-(5''-phospho-D-ribosyl)-4-imidazolecarboxamide <=> D-erythro-1-(Imidazol-4-yl)glycerol 3-phosphate. N-(5'-Phospho-D-1'-ribulosylformimino)-5-amino-1-(5''-phospho-D-ribosyl)-4-imidazolecarboxamide + L-Glutamine <=> D-erythro-1-(Imidazol-4-yl)glycerol 3-phosphate + 1-(5'-Phosphoribosyl)-5-amino-4-imidazolecarboxamide + L-Glutamate (R04558, EC 4.3.2.10). Catalysed by imidazole glycerol-phosphate synthase subunit HisF: ATY38_07345; imidazole glycerol-phosphate synthase subunit HisH: hisH (ATY38_07355).
6. D-erythro-1-(Imidazol-4-yl)glycerol 3-phosphate <=> 3-(Imidazol-4-yl)-2-oxopropyl phosphate. D-erythro-1-(Imidazol-4-yl)glycerol 3-phosphate <=> 3-(Imidazol-4-yl)-2-oxopropyl phosphate + H2O (R03457, EC 4.2.1.19). Catalysed by imidazoleglycerol-phosphate dehydratase: ATY38_07360.
7. 3-(Imidazol-4-yl)-2-oxopropyl phosphate <=> L-Histidinol phosphate. L-Histidinol phosphate + 2-Oxoglutarate <=> 3-(Imidazol-4-yl)-2-oxopropyl phosphate + L-Glutamate (R03243, EC 2.6.1.9). Catalysed by histidinol-phosphate aminotransferase: ATY38_07365, ATY38_08470.
8. L-Histidinol phosphate <=> L-Histidinol. Reaction R03013. No gene is listed for this step.
9. L-Histidinol <=> L-Histidinal. L-Histidinol + NAD+ <=> L-Histidinal + NADH + H+ (R03012, EC 1.1.1.23). Catalysed by histidinol dehydrogenase: ATY38_12755.
10. L-Histidinal <=> L-Histidine. L-Histidinal + H2O + NAD+ <=> L-Histidine + NADH + H+ (R01163, EC 1.1.1.23). Catalysed by histidinol dehydrogenase: ATY38_12755.

Formaldehyde assimilation, serine pathway (module M00346, complete in this genome)
1. Glycine <=> L-Serine. 5,10-Methylenetetrahydrofolate + Glycine + H2O <=> Tetrahydrofolate + L-Serine (R00945, EC 2.1.2.1). Catalysed by glycine hydroxymethyltransferase: glyA (ATY38_05925).
2. L-Serine <=> Hydroxypyruvate. L-Serine + Glyoxylate <=> Hydroxypyruvate + Glycine (R00588, EC 2.6.1.45). Catalysed by alanine-glyoxylate transaminase / serine-glyoxylate transaminase / serine-pyruvate transaminase: ATY38_04195.
3. Hydroxypyruvate <=> D-Glycerate. D-Glycerate + NAD+ <=> Hydroxypyruvate + NADH + H+ (R01388, EC 1.1.1.29). Catalysed by glycerate dehydrogenase: ATY38_02960.
4. D-Glycerate <=> 2-Phospho-D-glycerate. D-Glycerate + ATP <=> 2-Phospho-D-glycerate + ADP (R08572, EC 2.7.1.165). Catalysed by glycerate 2-kinase: ATY38_02450.
5. 2-Phospho-D-glycerate <=> Phosphoenolpyruvate. Reaction R00658 (eno), as in step 9 of module M00001.
6. Phosphoenolpyruvate <=> Oxaloacetate. Orthophosphate + Oxaloacetate <=> H2O + Phosphoenolpyruvate + CO2 (R00345, EC 4.1.1.31). Catalysed by phosphoenolpyruvate carboxylase: ATY38_03580.
7. Oxaloacetate <=> (S)-Malate. Reaction R00342 (ATY38_06300), as in step 10 of module M00009.
8. (S)-Malate <=> L-Malyl-CoA. ATP + (S)-Malate + CoA <=> ADP + Orthophosphate + L-Malyl-CoA (R01256, EC 6.2.1.9). Catalysed by malate-CoA ligase subunit alpha: ATY38_03745; malate-CoA ligase subunit beta: sucC (ATY38_03750).
9. L-Malyl-CoA <=> Glyoxylate. L-Malyl-CoA <=> Acetyl-CoA + Glyoxylate (R00473, EC 4.1.3.24). Catalysed by malyl-CoA/(S)-citramalyl-CoA lyase: ATY38_03755.
10. Glyoxylate <=> Glycine. Reaction R00588 (ATY38_04195), as in step 2 of module M00346.

Ubiquinone biosynthesis, prokaryotes, chorismate (+ polyprenyl-PP) => ubiquinol (module M00117, complete in this genome)
1. Chorismate <=> 4-Hydroxybenzoate. 4-Hydroxybenzoate + Pyruvate <=> Chorismate (R01302, EC 4.1.3.40). Catalysed by chorismate lyase: ATY38_07390.
2. 4-Hydroxybenzoate + all-trans-Polyprenyl diphosphate <=> 4-Hydroxy-3-polyprenylbenzoate. all-trans-Polyprenyl diphosphate + 4-Hydroxybenzoate <=> 4-Hydroxy-3-polyprenylbenzoate + Diphosphate (R05000, EC 2.5.1.39). Catalysed by 4-hydroxybenzoate polyprenyltransferase: ATY38_07395.
3. 4-Hydroxy-3-polyprenylbenzoate <=> 2-Polyprenylphenol. 2-Polyprenylphenol + CO2 <=> 4-Hydroxy-3-polyprenylbenzoate (R04985, EC 4.1.1.98). Catalysed by 4-hydroxy-3-polyprenylbenzoate decarboxylase: ATY38_07400; flavin prenyltransferase: ATY38_15075.
4. 2-Polyprenylphenol <=> 2-Polyprenyl-6-hydroxyphenol. 2-Polyprenylphenol + NADPH + H+ + Oxygen <=> 2-Polyprenyl-6-hydroxyphenol + NADP+ + H2O (R08768, EC 1.14.13.240). Catalysed by 2-polyprenylphenol 6-hydroxylase: ATY38_02770.
5. 2-Polyprenyl-6-hydroxyphenol <=> 2-Polyprenyl-6-methoxyphenol. 2-Polyprenyl-6-hydroxyphenol + S-Adenosyl-L-methionine <=> 2-Polyprenyl-6-methoxyphenol + S-Adenosyl-L-homocysteine (R08769, EC 2.1.1.222). Catalysed by 2-polyprenyl-6-hydroxyphenyl methylase / 3-demethylubiquinone-9 3-methyltransferase: ATY38_13565.
6. 2-Polyprenyl-6-methoxyphenol <=> 2-Methoxy-6-all-trans-polyprenyl-1,4-benzoquinol. 2-Polyprenyl-6-methoxyphenol + Oxygen <=> 2-Methoxy-6-all-trans-polyprenyl-1,4-benzoquinol + H2O (R12658, EC 1.14.13.-). Catalysed by 2-octaprenyl-6-methoxyphenol hydroxylase: ATY38_11445.
7. 2-Methoxy-6-all-trans-polyprenyl-1,4-benzoquinol <=> 5-Methoxy-2-methyl-3-(all-trans-polyprenyl)benzene-1,4-diol. S-Adenosyl-L-methionine + 2-Methoxy-6-all-trans-polyprenyl-1,4-benzoquinol <=> S-Adenosyl-L-homocysteine + 5-Methoxy-2-methyl-3-(all-trans-polyprenyl)benzene-1,4-diol (R09737, EC 2.1.1.201). Catalysed by demethylmenaquinone methyltransferase / 2-methoxy-6-polyprenyl-1,4-benzoquinol methylase: ATY38_00300.
8. 5-Methoxy-2-methyl-3-(all-trans-polyprenyl)benzene-1,4-diol <=> 3-Demethylubiquinol. 5-Methoxy-2-methyl-3-(all-trans-polyprenyl)benzene-1,4-diol + Reduced acceptor + Oxygen <=> 3-Demethylubiquinol + Acceptor + H2O (R12067, EC 1.14.99.60). Catalysed by 3-demethoxyubiquinol 3-hydroxylase: ATY38_02155.
9. 3-Demethylubiquinol <=> Ubiquinol. S-Adenosyl-L-methionine + 3-Demethylubiquinol <=> S-Adenosyl-L-homocysteine + Ubiquinol (R12657, EC 2.1.1.64). Catalysed by 2-polyprenyl-6-hydroxyphenyl methylase / 3-demethylubiquinone-9 3-methyltransferase: ATY38_13565.

Deoxyribonucleotide biosynthesis, ADP/GDP/CDP/UDP => dATP/dGTP/dCTP/dUTP (module M00053, complete in this genome)
1. ADP <=> dADP. dADP + Thioredoxin disulfide + H2O <=> Thioredoxin + ADP (R02017, EC 1.17.4.1). Catalysed by ribonucleoside-diphosphate reductase alpha chain: ATY38_00920; ribonucleoside-diphosphate reductase beta chain: ATY38_00915.
2. dADP <=> dATP. ATP + dADP <=> ADP + dATP (R01137, EC 2.7.4.6). Catalysed by nucleoside-diphosphate kinase: ATY38_09005.
3. New starting compound: GDP <=> dGDP. dGDP + Thioredoxin disulfide + H2O <=> GDP + Thioredoxin (R02019, EC 1.17.4.1). Catalysed by ribonucleoside-diphosphate reductase alpha chain: ATY38_00920; ribonucleoside-diphosphate reductase beta chain: ATY38_00915.
4. dGDP <=> dGTP. ATP + dGDP <=> ADP + dGTP (R01857, EC 2.7.4.6). Catalysed by nucleoside-diphosphate kinase: ATY38_09005.
5. New starting compound: CDP <=> dCDP. dCDP + Thioredoxin disulfide + H2O <=> Thioredoxin + CDP (R02024, EC 1.17.4.1). Catalysed by ribonucleoside-diphosphate reductase alpha chain: ATY38_00920; ribonucleoside-diphosphate reductase beta chain: ATY38_00915.
6. dCDP <=> dCTP. ATP + dCDP <=> ADP + dCTP (R02326, EC 2.7.4.6). Catalysed by nucleoside-diphosphate kinase: ATY38_09005.
7. New starting compound: UDP <=> dUDP. dUDP + Thioredoxin disulfide + H2O <=> Thioredoxin + UDP (R02018, EC 1.17.4.1). Catalysed by ribonucleoside-diphosphate reductase alpha chain: ATY38_00920; ribonucleoside-diphosphate reductase beta chain: ATY38_00915.
8. dUDP <=> dUTP. ATP + dUDP <=> ADP + dUTP (R02331, EC 2.7.4.6). Catalysed by nucleoside-diphosphate kinase: ATY38_09005.

Siroheme biosynthesis, glutamyl-tRNA => siroheme (module M00846, complete in this genome)
1. L-Glutamyl-tRNA(Glu) <=> (S)-4-Amino-5-oxopentanoate. Reaction R04109 (ATY38_08040), as in step 2 of module M00121.
2. (S)-4-Amino-5-oxopentanoate <=> 5-Aminolevulinate. Reaction R02272 (ATY38_03090), as in step 3 of module M00121.
3. 5-Aminolevulinate <=> Porphobilinogen. Reaction R00036 (ATY38_08690), as in step 4 of module M00121.
4. Porphobilinogen <=> Hydroxymethylbilane. Reaction R00084 (ATY38_03585), as in step 5 of module M00121.
5. Hydroxymethylbilane <=> Uroporphyrinogen III. Reaction R03165 (ATY38_03590), as in step 6 of module M00121.
6. Uroporphyrinogen III <=> Precorrin 2. 2 S-Adenosyl-L-methionine + Uroporphyrinogen III <=> 2 S-Adenosyl-L-homocysteine + Precorrin 2 (R03194, EC 2.1.1.107). Catalysed by uroporphyrin-III C-methyltransferase / precorrin-2 dehydrogenase / sirohydrochlorin ferrochelatase: ATY38_14940.
7. Precorrin 2 <=> Sirohydrochlorin. Precorrin 2 + NAD+ <=> Sirohydrochlorin + NADH + H+ (R03947, EC 1.3.1.76). Catalysed by uroporphyrin-III C-methyltransferase / precorrin-2 dehydrogenase / sirohydrochlorin ferrochelatase: ATY38_14940.
8. Sirohydrochlorin <=> Siroheme. Siroheme + 2 H+ <=> Fe2+ + Sirohydrochlorin (R02864, EC 4.99.1.4). Catalysed by uroporphyrin-III C-methyltransferase / precorrin-2 dehydrogenase / sirohydrochlorin ferrochelatase: ATY38_14940.

PreQ1 biosynthesis, GTP => 7-Aminomethyl-7-deazaguanine (module M00988, complete in this genome)
1. GTP <=> Formamidopyrimidine nucleoside triphosphate. Reaction R00428 (ATY38_07070), as in step 1 of module M00126.
2. Formamidopyrimidine nucleoside triphosphate <=> 2,5-Diaminopyrimidine nucleoside triphosphate. Reaction R05046 (ATY38_07070), as in step 2 of module M00126.
3. 2,5-Diaminopyrimidine nucleoside triphosphate <=> 2,5-Diamino-6-(5'-triphosphoryl-3',4'-trihydroxy-2'-oxopentyl)-amino-4-oxopyrimidine. Reaction R05048 (ATY38_07070), as in step 3 of module M00126.
4. 2,5-Diamino-6-(5'-triphosphoryl-3',4'-trihydroxy-2'-oxopentyl)-amino-4-oxopyrimidine <=> 7,8-Dihydroneopterin 3'-triphosphate. Reaction R04639 (ATY38_07070), as in step 4 of module M00126.
5. 7,8-Dihydroneopterin 3'-triphosphate <=> 6-Carboxy-5,6,7,8-tetrahydropterin. 7,8-Dihydroneopterin 3'-triphosphate + H2O <=> 6-Carboxy-5,6,7,8-tetrahydropterin + Acetaldehyde + Triphosphate (R09959, EC 4.1.2.50). Catalysed by 6-pyruvoyltetrahydropterin/6-carboxytetrahydropterin synthase: ATY38_12605.
6. 6-Carboxy-5,6,7,8-tetrahydropterin <=> 7-Carboxy-7-carbaguanine. 6-Carboxy-5,6,7,8-tetrahydropterin <=> 7-Carboxy-7-carbaguanine + Ammonia (R10002, EC 4.3.99.3). Catalysed by 7-carboxy-7-deazaguanine synthase: ATY38_02845.
7. 7-Carboxy-7-carbaguanine <=> 7-Cyano-7-carbaguanine. 2 ATP + Ammonia + 7-Carboxy-7-carbaguanine <=> 2 AMP + 2 Diphosphate + 7-Cyano-7-carbaguanine (R09978, EC 6.3.4.20). Catalysed by 7-cyano-7-deazaguanine synthase: ATY38_02850.
8. 7-Cyano-7-carbaguanine <=> 7-Aminomethyl-7-carbaguanine. 7-Aminomethyl-7-carbaguanine + 2 NADP+ <=> 7-Cyano-7-carbaguanine + 2 NADPH + 2 H+ (R07605, EC 1.7.1.13). Catalysed by 7-cyano-7-deazaguanine reductase: ATY38_08250.

Shikimate pathway, phosphoenolpyruvate + erythrose-4P => chorismate (module M00022, complete in this genome)
1. Phosphoenolpyruvate + D-Erythrose 4-phosphate <=> 2-Dehydro-3-deoxy-D-arabino-heptonate 7-phosphate. Phosphoenolpyruvate + D-Erythrose 4-phosphate + H2O <=> 2-Dehydro-3-deoxy-D-arabino-heptonate 7-phosphate + Orthophosphate (R01826, EC 2.5.1.54). Catalysed by 3-deoxy-7-phosphoheptulonate synthase: ATY38_10785; 3-deoxy-7-phosphoheptulonate synthase: ATY38_05950.
2. 2-Dehydro-3-deoxy-D-arabino-heptonate 7-phosphate <=> 3-Dehydroquinate. 2-Dehydro-3-deoxy-D-arabino-heptonate 7-phosphate <=> 3-Dehydroquinate + Orthophosphate (R03083, EC 4.2.3.4). Catalysed by shikimate kinase / 3-dehydroquinate synthase: ATY38_06235.
3. 3-Dehydroquinate <=> 3-Dehydroshikimate. 3-Dehydroquinate <=> 3-Dehydroshikimate + H2O (R03084, EC 4.2.1.10). Catalysed by 3-dehydroquinate dehydratase II: ATY38_04005.
4. 3-Dehydroshikimate <=> Shikimate. Shikimate + NADP+ <=> 3-Dehydroshikimate + NADPH + H+ (R02413, EC 1.1.1.25). Catalysed by shikimate dehydrogenase: aroE (ATY38_07530).
5. Shikimate <=> Shikimate 3-phosphate. ATP + Shikimate <=> ADP + Shikimate 3-phosphate (R02412, EC 2.7.1.71). Catalysed by shikimate kinase / 3-dehydroquinate synthase: ATY38_06235.
6. Shikimate 3-phosphate <=> 5-O-(1-Carboxyvinyl)-3-phosphoshikimate. Phosphoenolpyruvate + Shikimate 3-phosphate <=> Orthophosphate + 5-O-(1-Carboxyvinyl)-3-phosphoshikimate (R03460, EC 2.5.1.19). Catalysed by 3-phosphoshikimate 1-carboxyvinyltransferase: ATY38_05545.
7. 5-O-(1-Carboxyvinyl)-3-phosphoshikimate <=> Chorismate. 5-O-(1-Carboxyvinyl)-3-phosphoshikimate <=> Chorismate + Orthophosphate (R01714, EC 4.2.3.5). Catalysed by chorismate synthase: ATY38_01710.

UDP-MurNAc biosynthesis, Fru-6P => UDP-MurNAc (module M00995, complete in this genome)
1. D-Fructose 6-phosphate <=> D-Glucosamine 6-phosphate. L-Glutamine + D-Fructose 6-phosphate <=> L-Glutamate + D-Glucosamine 6-phosphate (R00768, EC 2.6.1.16). Catalysed by glutamine---fructose-6-phosphate transaminase (isomerizing): ATY38_03270.
2. D-Glucosamine 6-phosphate <=> alpha-D-Glucosamine 1-phosphate. alpha-D-Glucosamine 1-phosphate <=> D-Glucosamine 6-phosphate (R02060, EC 5.4.2.10). Catalysed by phosphoglucosamine mutase: glmM (ATY38_14930).
3. alpha-D-Glucosamine 1-phosphate <=> N-Acetyl-alpha-D-glucosamine 1-phosphate. Acetyl-CoA + alpha-D-Glucosamine 1-phosphate <=> CoA + N-Acetyl-alpha-D-glucosamine 1-phosphate (R05332, EC 2.3.1.157). Catalysed by bifunctional UDP-N-acetylglucosamine pyrophosphorylase / glucosamine-1-phosphate N-acetyltransferase: glmU (ATY38_03275).
4. N-Acetyl-alpha-D-glucosamine 1-phosphate <=> UDP-N-acetyl-alpha-D-glucosamine. UTP + N-Acetyl-alpha-D-glucosamine 1-phosphate <=> Diphosphate + UDP-N-acetyl-alpha-D-glucosamine (R00416, EC 2.7.7.23). Catalysed by bifunctional UDP-N-acetylglucosamine pyrophosphorylase / glucosamine-1-phosphate N-acetyltransferase: glmU.
5. UDP-N-acetyl-alpha-D-glucosamine <=> UDP-N-acetyl-3-(1-carboxyvinyl)-D-glucosamine. Phosphoenolpyruvate + UDP-N-acetyl-alpha-D-glucosamine <=> UDP-N-acetyl-3-(1-carboxyvinyl)-D-glucosamine + Orthophosphate (R00660, EC 2.5.1.7). Catalysed by UDP-N-acetylglucosamine 1-carboxyvinyltransferase: ATY38_14545.
6. UDP-N-acetyl-3-(1-carboxyvinyl)-D-glucosamine <=> UDP-N-acetylmuramate. UDP-N-acetylmuramate + NAD+ <=> UDP-N-acetyl-3-(1-carboxyvinyl)-D-glucosamine + NADH + H+ (R03191, EC 1.3.1.98). Catalysed by UDP-N-acetylmuramate dehydrogenase: ATY38_04800. Alternatively: UDP-N-acetylmuramate + NADP+ <=> UDP-N-acetyl-3-(1-carboxyvinyl)-D-glucosamine + NADPH + H+ (R03192, EC 1.3.1.98). Catalysed by UDP-N-acetylmuramate dehydrogenase: ATY38_04800.

Tryptophan biosynthesis, chorismate => tryptophan (module M00023, complete in this genome)
1. Chorismate <=> Anthranilate. Chorismate + Ammonia <=> Anthranilate + Pyruvate + H2O (R00985, EC 4.1.3.27). Catalysed by anthranilate synthase component I: ATY38_03140; anthranilate synthase component II: ATY38_03005. Alternatively: Chorismate + L-Glutamine <=> Anthranilate + Pyruvate + L-Glutamate (R00986, EC 4.1.3.27). Catalysed by anthranilate synthase component I: ATY38_03140; anthranilate synthase component II: ATY38_03005.
2. Anthranilate <=> N-(5-Phospho-D-ribosyl)anthranilate. N-(5-Phospho-D-ribosyl)anthranilate + Diphosphate <=> Anthranilate + 5-Phospho-alpha-D-ribose 1-diphosphate (R01073, EC 2.4.2.18). Catalysed by anthranilate phosphoribosyltransferase: ATY38_03010.
3. N-(5-Phospho-D-ribosyl)anthranilate <=> 1-(2-Carboxyphenylamino)-1-deoxy-D-ribulose 5-phosphate (R03509, EC 5.3.1.24). Catalysed by phosphoribosylanthranilate isomerase: ATY38_01565.
4. 1-(2-Carboxyphenylamino)-1-deoxy-D-ribulose 5-phosphate <=> Indoleglycerol phosphate. 1-(2-Carboxyphenylamino)-1-deoxy-D-ribulose 5-phosphate <=> Indoleglycerol phosphate + CO2 + H2O (R03508, EC 4.1.1.48). Catalysed by indole-3-glycerol phosphate synthase: trpC (ATY38_03015).
5. Indoleglycerol phosphate <=> L-Tryptophan. L-Serine + Indoleglycerol phosphate <=> L-Tryptophan + D-Glyceraldehyde 3-phosphate + H2O (R02722, EC 4.2.1.20). Catalysed by tryptophan synthase alpha chain: ATY38_01555; tryptophan synthase beta chain: ATY38_01560.

Threonine biosynthesis, aspartate => homoserine => threonine (module M00018, complete in this genome)
1. L-Aspartate <=> 4-Phospho-L-aspartate. Reaction R00480 (ATY38_12580), as in step 1 of module M00016.
2. 4-Phospho-L-aspartate <=> L-Aspartate 4-semialdehyde. Reaction R02291 (ATY38_01580), as in step 2 of module M00016.
3. L-Aspartate 4-semialdehyde <=> L-Homoserine. L-Homoserine + NAD+ <=> L-Aspartate 4-semialdehyde + NADH + H+ (R01773, EC 1.1.1.3). Catalysed by homoserine dehydrogenase: ATY38_10670. Alternatively: L-Homoserine + NADP+ <=> L-Aspartate 4-semialdehyde + NADPH + H+ (R01775, EC 1.1.1.3). Catalysed by homoserine dehydrogenase: ATY38_10670.
4. L-Homoserine <=> O-Phospho-L-homoserine. ATP + L-Homoserine <=> ADP + O-Phospho-L-homoserine (R01771, EC 2.7.1.39). Catalysed by homoserine kinase type II: ATY38_08315.
5. O-Phospho-L-homoserine <=> L-Threonine. O-Phospho-L-homoserine + H2O <=> L-Threonine + Orthophosphate (R01466, EC 4.2.3.1). Catalysed by threonine synthase: ATY38_10675.

Pyrimidine deoxyribonucleotide biosynthesis, UDP => dTTP (module M00938, complete in this genome)
1. UDP <=> dUDP. Reaction R02018 (ATY38_00920, ATY38_00915), as in step 7 of module M00053.
2. dUDP <=> dUTP. Reaction R02331 (ATY38_09005), as in step 8 of module M00053.
3. dUTP <=> dUMP. dUTP + H2O <=> dUMP + Diphosphate (R02100, EC 3.6.1.23). Catalysed by dUTP diphosphatase: ATY38_13475.
4. dUMP <=> dTMP. dUMP + 5,10-Methylenetetrahydrofolate <=> Dihydrofolate + dTMP (R02101, EC 2.1.1.45). Catalysed by thymidylate synthase: ATY38_08265.
5. dTMP <=> dTDP. ATP + dTMP <=> ADP + dTDP (R02094, EC 2.7.4.9). Catalysed by dTMP kinase: tmk (ATY38_00365).
6. dTDP <=> dTTP. ATP + dTDP <=> ADP + dTTP (R02093, EC 2.7.4.6). Catalysed by nucleoside-diphosphate kinase: ATY38_09005.

Ornithine biosynthesis, glutamate => ornithine (module M00028, complete in this genome)
1. L-Glutamate <=> N-Acetyl-L-glutamate. Acetyl-CoA + L-Glutamate <=> CoA + N-Acetyl-L-glutamate (R00259, EC 2.3.1.1). Catalysed by glutamate N-acetyltransferase / amino-acid N-acetyltransferase: argJ (ATY38_06880); amino-acid N-acetyltransferase: ATY38_07215.
2. N-Acetyl-L-glutamate <=> N-Acetyl-L-glutamate 5-phosphate. ATP + N-Acetyl-L-glutamate <=> ADP + N-Acetyl-L-glutamate 5-phosphate (R02649, EC 2.7.2.8). Catalysed by acetylglutamate kinase: ATY38_03165.
3. N-Acetyl-L-glutamate 5-phosphate <=> N-Acetyl-L-glutamate 5-semialdehyde. N-Acetyl-L-glutamate 5-semialdehyde + Orthophosphate + NADP+ <=> N-Acetyl-L-glutamate 5-phosphate + NADPH + H+ (R03443, EC 1.2.1.38). Catalysed by N-acetyl-gamma-glutamyl-phosphate reductase: ATY38_06380.
4. N-Acetyl-L-glutamate 5-semialdehyde <=> N-Acetylornithine. N-Acetylornithine + 2-Oxoglutarate <=> N-Acetyl-L-glutamate 5-semialdehyde + L-Glutamate (R02283, EC 2.6.1.11). Catalysed by acetylornithine/N-succinyldiaminopimelate aminotransferase: ATY38_08495.
5. N-Acetylornithine <=> L-Ornithine. N-Acetylornithine + L-Glutamate <=> L-Ornithine + N-Acetyl-L-glutamate (R02282, EC 2.3.1.35). Catalysed by glutamate N-acetyltransferase / amino-acid N-acetyltransferase: argJ.

Guanine ribonucleotide biosynthesis, IMP => GDP,GTP (module M00050, complete in this genome)
1. IMP <=> Xanthosine 5'-phosphate. IMP + NAD+ + H2O <=> Xanthosine 5'-phosphate + NADH + H+ (R01130, EC 1.1.1.205). Catalysed by IMP dehydrogenase: ATY38_14815.
2. Xanthosine 5'-phosphate <=> GMP. ATP + Xanthosine 5'-phosphate + Ammonia <=> AMP + Diphosphate + GMP (R01230, EC 6.3.5.2). Catalysed by GMP synthase (glutamine-hydrolysing): guaA (ATY38_14810). Alternatively: ATP + Xanthosine 5'-phosphate + L-Glutamine + H2O <=> AMP + Diphosphate + GMP + L-Glutamate (R01231, EC 6.3.5.2). Catalysed by GMP synthase (glutamine-hydrolysing): guaA.
3. GMP <=> GDP. ATP + GMP <=> ADP + GDP (R00332, EC 2.7.4.8). Catalysed by guanylate kinase: ATY38_13930.
4. GDP <=> GTP. ATP + GDP <=> ADP + GTP (R00330, EC 2.7.4.6). Catalysed by nucleoside-diphosphate kinase: ATY38_09005.

Pyrimidine ribonucleotide biosynthesis, UMP => UDP/UTP,CDP/CTP (module M00052, complete in this genome)
1. UMP <=> UDP. ATP + UMP <=> ADP + UDP (R00158, EC 2.7.4.22). Catalysed by uridylate kinase: ATY38_04415.
2. UDP <=> UTP. ATP + UDP <=> ADP + UTP (R00156, EC 2.7.4.6). Catalysed by nucleoside-diphosphate kinase: ATY38_09005.
3. UTP <=> CTP. ATP + UTP + Ammonia <=> ADP + Orthophosphate + CTP (R00571, EC 6.3.4.2). Catalysed by CTP synthase: pyrG (ATY38_14525). Alternatively: ATP + UTP + L-Glutamine + H2O <=> ADP + Orthophosphate + CTP + L-Glutamate (R00573, EC 6.3.4.2). Catalysed by CTP synthase: pyrG.
4. CTP <=> CDP. ATP + CDP <=> ADP + CTP (R00570, EC 2.7.4.6). Catalysed by nucleoside-diphosphate kinase: ATY38_09005.

NAD biosynthesis, aspartate => quinolinate => NAD (module M00115, complete in this genome)
1. L-Aspartate <=> Iminoaspartate. L-Aspartate + Oxygen <=> Iminoaspartate + Hydrogen peroxide (R00481, EC 1.4.3.16). Catalysed by L-aspartate oxidase: ATY38_07950.
2. Iminoaspartate <=> Quinolinate. Quinolinate + 2 H2O + Orthophosphate <=> Iminoaspartate + Glycerone phosphate (R04292, EC 2.5.1.72). Catalysed by quinolinate synthase: ATY38_15115.
3. Quinolinate <=> Nicotinate D-ribonucleotide. Nicotinate D-ribonucleotide + Diphosphate + CO2 <=> Quinolinate + 5-Phospho-alpha-D-ribose 1-diphosphate (R03348, EC 2.4.2.19). Catalysed by nicotinate-nucleotide pyrophosphorylase (carboxylating): ATY38_14945.
4. Nicotinate D-ribonucleotide <=> Deamino-NAD+. ATP + Nicotinate D-ribonucleotide <=> Diphosphate + Deamino-NAD+ (R03005, EC 2.7.7.18). Catalysed by nicotinate-nucleotide adenylyltransferase: ATY38_12925.
5. Deamino-NAD+ <=> NAD+. ATP + Deamino-NAD+ + L-Glutamine + H2O <=> AMP + Diphosphate + NAD+ + L-Glutamate (R00257, EC 6.3.5.1). Catalysed by NAD+ synthase (glutamine-hydrolysing): ATY38_00860.

Coenzyme A biosynthesis, pantothenate => CoA (module M00120, complete in this genome)
1. Pantothenate <=> D-4'-Phosphopantothenate. ATP + Pantothenate <=> ADP + D-4'-Phosphopantothenate (R03018, EC 2.7.1.33). Catalysed by type III pantothenate kinase: ATY38_08680.
2. D-4'-Phosphopantothenate <=> (R)-4'-Phosphopantothenoyl-L-cysteine. CTP + D-4'-Phosphopantothenate + L-Cysteine <=> CMP + Diphosphate + (R)-4'-Phosphopantothenoyl-L-cysteine (R04231, EC 6.3.2.5). Catalysed by phosphopantothenoylcysteine decarboxylase / phosphopantothenate---cysteine ligase: ATY38_13480.
3. (R)-4'-Phosphopantothenoyl-L-cysteine <=> Pantetheine 4'-phosphate. (R)-4'-Phosphopantothenoyl-L-cysteine <=> Pantetheine 4'-phosphate + CO2 (R03269, EC 4.1.1.36). Catalysed by phosphopantothenoylcysteine decarboxylase / phosphopantothenate---cysteine ligase: ATY38_13480.
4. Pantetheine 4'-phosphate <=> Dephospho-CoA. ATP + Pantetheine 4'-phosphate <=> Diphosphate + Dephospho-CoA (R03035, EC 2.7.7.3). Catalysed by pantetheine-phosphate adenylyltransferase: ATY38_03565.
5. Dephospho-CoA <=> CoA. ATP + Dephospho-CoA <=> ADP + CoA (R00130, EC 2.7.1.24). Catalysed by dephospho-CoA kinase: ATY38_03620.

Biotin biosynthesis, pimeloyl-ACP/CoA => biotin (module M00123, complete in this genome)
1. Pimeloyl-[acyl-carrier protein] <=> 8-Amino-7-oxononanoate. Pimeloyl-[acyl-carrier protein] + L-Alanine <=> 8-Amino-7-oxononanoate + Acyl-carrier protein + CO2 (R10124, EC 2.3.1.47). Catalysed by 8-amino-7-oxononanoate synthase: ATY38_04140, ATY38_08740.
2. New starting compound: Pimeloyl-CoA <=> 8-Amino-7-oxononanoate. Pimeloyl-CoA + L-Alanine <=> 8-Amino-7-oxononanoate + CoA + CO2 (R03210, EC 2.3.1.47). Catalysed by 8-amino-7-oxononanoate synthase: ATY38_04140, ATY38_08740.
3. 8-Amino-7-oxononanoate <=> 7,8-Diaminononanoate. S-Adenosyl-L-methionine + 8-Amino-7-oxononanoate <=> S-Adenosyl-4-methylthio-2-oxobutanoate + 7,8-Diaminononanoate (R03231, EC 2.6.1.62). Catalysed by adenosylmethionine---8-amino-7-oxononanoate aminotransferase: ATY38_10845.
4. 7,8-Diaminononanoate <=> Dethiobiotin. ATP + 7,8-Diaminononanoate + CO2 <=> ADP + Orthophosphate + Dethiobiotin (R03182, EC 6.3.3.3). Catalysed by dethiobiotin synthetase: ATY38_08755.
5. Dethiobiotin <=> Biotin. Dethiobiotin + Sulfur donor + 2 S-Adenosyl-L-methionine + 2 e- + 2 H+ <=> Biotin + 2 L-Methionine + 2 5'-Deoxyadenosine (R01078, EC 2.8.1.6). Catalysed by biotin synthase: ATY38_08735.

Adenine ribonucleotide biosynthesis, IMP => ADP,ATP (module M00049, complete in this genome)
1. IMP <=> N6-(1,2-Dicarboxyethyl)-AMP. GTP + IMP + L-Aspartate <=> GDP + Orthophosphate + N6-(1,2-Dicarboxyethyl)-AMP (R01135, EC 6.3.4.4). Catalysed by adenylosuccinate synthase: ATY38_09910.
2. N6-(1,2-Dicarboxyethyl)-AMP <=> AMP. N6-(1,2-Dicarboxyethyl)-AMP <=> Fumarate + AMP (R01083, EC 4.3.2.2). Catalysed by adenylosuccinate lyase: ATY38_14640.
3. AMP <=> ADP. ATP + AMP <=> 2 ADP (R00127, EC 2.7.4.3). Catalysed by adenylate kinase: ATY38_05790.
4. ADP <=> ATP. ATP + NDP <=> ADP + Nucleoside triphosphate (R00331, EC 2.7.4.6). Catalysed by nucleoside-diphosphate kinase: ATY38_09005.

Glycine cleavage system (module M00621, complete in this genome)
1. Glycine + Lipoylprotein <=> [Protein]-S8-aminomethyldihydrolipoyllysine + CO2 (R03425, EC 1.4.4.2). Catalysed by glycine cleavage system P protein (glycine dehydrogenase) subunit 1: ATY38_10565; glycine cleavage system P protein (glycine dehydrogenase) subunit 2: ATY38_10575.
2. [Protein]-S8-aminomethyldihydrolipoyllysine + Tetrahydrofolate <=> Dihydrolipoylprotein + 5,10-Methylenetetrahydrofolate + Ammonia (R04125, EC 2.1.2.10). Catalysed by glycine cleavage system T protein (aminomethyltransferase): ATY38_10555.
3. Dihydrolipoylprotein <=> Lipoylprotein. Dihydrolipoylprotein + NAD+ <=> Lipoylprotein + NADH + H+ (R03815, EC 1.8.1.4). Catalysed by dihydrolipoyl dehydrogenase: ATY38_08020, ATY38_13735, ATY38_14025.
4. From the substrate of step 2: Glycine + Tetrahydrofolate <=> Ammonia + 5,10-Methylenetetrahydrofolate. Glycine + Tetrahydrofolate + NAD+ <=> 5,10-Methylenetetrahydrofolate + Ammonia + CO2 + NADH + H+ (R01221, EC 1.4.1.27). Catalysed by glycine cleavage system P protein (glycine dehydrogenase) subunit 1: ATY38_10565; glycine cleavage system P protein (glycine dehydrogenase) subunit 2: ATY38_10575; dihydrolipoyl dehydrogenase: ATY38_08020, ATY38_13735, ATY38_14025; glycine cleavage system T protein (aminomethyltransferase): ATY38_10555; glycine cleavage system H protein: ATY38_10560.

Leucine biosynthesis, 2-oxoisovalerate => 2-oxoisocaproate (module M00432, complete in this genome)
1. 3-Methyl-2-oxobutanoic acid + Acetyl-CoA <=> alpha-Isopropylmalate. alpha-Isopropylmalate + CoA <=> Acetyl-CoA + 3-Methyl-2-oxobutanoic acid + H2O (R01213, EC 2.3.3.13). Catalysed by 2-isopropylmalate synthase: ATY38_09850.
